Pathway: Metabolic pathways - Anaerostipes caccae (part 1 of 6)
KEGG pathway acac01100
Organism: Anaerostipes caccae (Prokaryotes > Bacteria > Clostridia > Anaerostipes)
The steps and any description are KEGG's general ones. This genome's genes are matched to them by orthology.
Class: Pathway map

## Fatty acid biosynthesis, elongation (module M00083, complete in this genome)
1. Acetyl-[acyl-carrier protein] + Malonyl-[acyl-carrier protein] <=> Acetoacetyl-[acp]. Acetyl-[acyl-carrier protein] + Malonyl-[acyl-carrier protein] <=> Acetoacetyl-[acp] + CO2 + Acyl-carrier protein (R04355, EC 2.3.1.179). Catalysed by 3-oxoacyl-[acyl-carrier-protein] synthase II: fabF (EYQ97_01615).
2. Acetoacetyl-[acp] <=> (3R)-3-Hydroxybutanoyl-[acyl-carrier protein]. (3R)-3-Hydroxybutanoyl-[acyl-carrier protein] + NADP+ <=> Acetoacetyl-[acp] + NADPH + H+ (R04533, EC 1.1.1.100). Catalysed by 3-oxoacyl-[acyl-carrier protein] reductase: fabG (EYQ97_01610), EYQ97_02035, EYQ97_10910.
3. (3R)-3-Hydroxybutanoyl-[acyl-carrier protein] <=> But-2-enoyl-[acyl-carrier protein]. (3R)-3-Hydroxybutanoyl-[acyl-carrier protein] <=> But-2-enoyl-[acyl-carrier protein] + H2O (R04428, EC 4.2.1.59). Catalysed by 3-hydroxyacyl-[acyl-carrier-protein] dehydratase: fabZ (EYQ97_01625).
4. But-2-enoyl-[acyl-carrier protein] <=> Butyryl-[acp]. Butyryl-[acp] + NAD+ <=> But-2-enoyl-[acyl-carrier protein] + NADH + H+ (R04429, EC 1.3.1.9). Catalysed by enoyl-[acyl-carrier protein] reductase / trans-2-enoyl-CoA reductase (NAD+): EYQ97_07295.
5. Butyryl-[acp] + Malonyl-[acyl-carrier protein] <=> 3-Oxohexanoyl-[acp]. Butyryl-[acp] + Malonyl-[acyl-carrier protein] <=> 3-Oxohexanoyl-[acp] + CO2 + Acyl-carrier protein (R04952, EC 2.3.1.179). Catalysed by 3-oxoacyl-[acyl-carrier-protein] synthase II: fabF.
6. 3-Oxohexanoyl-[acp] <=> (3R)-3-Hydroxyhexanoyl-[acyl-carrier protein]. (3R)-3-Hydroxyhexanoyl-[acyl-carrier protein] + NADP+ <=> 3-Oxohexanoyl-[acp] + NADPH + H+ (R04953, EC 1.1.1.100). Catalysed by 3-oxoacyl-[acyl-carrier protein] reductase: fabG, EYQ97_02035, EYQ97_10910.
7. (3R)-3-Hydroxyhexanoyl-[acyl-carrier protein] <=> trans-Hex-2-enoyl-[acp]. (3R)-3-Hydroxyhexanoyl-[acyl-carrier protein] <=> trans-Hex-2-enoyl-[acp] + H2O (R04954, EC 4.2.1.59). Catalysed by 3-hydroxyacyl-[acyl-carrier-protein] dehydratase: fabZ.
8. trans-Hex-2-enoyl-[acp] <=> Hexanoyl-[acp]. Hexanoyl-[acp] + NAD+ <=> trans-Hex-2-enoyl-[acp] + NADH + H+ (R04955, EC 1.3.1.9). Catalysed by enoyl-[acyl-carrier protein] reductase / trans-2-enoyl-CoA reductase (NAD+): EYQ97_07295.
9. Hexanoyl-[acp] + Malonyl-[acyl-carrier protein] <=> 3-Oxooctanoyl-[acp]. Hexanoyl-[acp] + Malonyl-[acyl-carrier protein] <=> 3-Oxooctanoyl-[acp] + CO2 + Acyl-carrier protein (R04957, EC 2.3.1.179). Catalysed by 3-oxoacyl-[acyl-carrier-protein] synthase II: fabF.
10. 3-Oxooctanoyl-[acp] <=> (3R)-3-Hydroxyoctanoyl-[acyl-carrier protein]. (3R)-3-Hydroxyoctanoyl-[acyl-carrier protein] + NADP+ <=> 3-Oxooctanoyl-[acp] + NADPH + H+ (R04536, EC 1.1.1.100). Catalysed by 3-oxoacyl-[acyl-carrier protein] reductase: fabG, EYQ97_02035, EYQ97_10910.
11. (3R)-3-Hydroxyoctanoyl-[acyl-carrier protein] <=> trans-Oct-2-enoyl-[acp]. (3R)-3-Hydroxyoctanoyl-[acyl-carrier protein] <=> trans-Oct-2-enoyl-[acp] + H2O (R04537, EC 4.2.1.59). Catalysed by 3-hydroxyacyl-[acyl-carrier-protein] dehydratase: fabZ.
12. trans-Oct-2-enoyl-[acp] <=> Octanoyl-[acp]. Octanoyl-[acp] + NAD+ <=> trans-Oct-2-enoyl-[acp] + NADH + H+ (R04958, EC 1.3.1.9). Catalysed by enoyl-[acyl-carrier protein] reductase / trans-2-enoyl-CoA reductase (NAD+): EYQ97_07295.
13. Octanoyl-[acp] + Malonyl-[acyl-carrier protein] <=> 3-Oxodecanoyl-[acp]. Octanoyl-[acp] + Malonyl-[acyl-carrier protein] <=> 3-Oxodecanoyl-[acp] + CO2 + Acyl-carrier protein (R04960, EC 2.3.1.179). Catalysed by 3-oxoacyl-[acyl-carrier-protein] synthase II: fabF.
14. 3-Oxodecanoyl-[acp] <=> (3R)-3-Hydroxydecanoyl-[acyl-carrier protein]. (3R)-3-Hydroxydecanoyl-[acyl-carrier protein] + NADP+ <=> 3-Oxodecanoyl-[acp] + NADPH (R04534, EC 1.1.1.100). Catalysed by 3-oxoacyl-[acyl-carrier protein] reductase: fabG, EYQ97_02035, EYQ97_10910.
15. (3R)-3-Hydroxydecanoyl-[acyl-carrier protein] <=> trans-Dec-2-enoyl-[acp]. (3R)-3-Hydroxydecanoyl-[acyl-carrier protein] <=> trans-Dec-2-enoyl-[acp] + H2O (R04535, EC 4.2.1.59). Catalysed by 3-hydroxyacyl-[acyl-carrier-protein] dehydratase: fabZ.
16. trans-Dec-2-enoyl-[acp] <=> Decanoyl-[acp]. Decanoyl-[acp] + NAD+ <=> trans-Dec-2-enoyl-[acp] + NADH + H+ (R04961, EC 1.3.1.9). Catalysed by enoyl-[acyl-carrier protein] reductase / trans-2-enoyl-CoA reductase (NAD+): EYQ97_07295.
17. Decanoyl-[acp] + Malonyl-[acyl-carrier protein] <=> 3-Oxododecanoyl-[acp]. Decanoyl-[acp] + Malonyl-[acyl-carrier protein] <=> 3-Oxododecanoyl-[acp] + CO2 + Acyl-carrier protein (R04963, EC 2.3.1.179). Catalysed by 3-oxoacyl-[acyl-carrier-protein] synthase II: fabF.
18. 3-Oxododecanoyl-[acp] <=> (3R)-3-Hydroxydodecanoyl-[acyl-carrier protein]. (3R)-3-Hydroxydodecanoyl-[acyl-carrier protein] + NADP+ <=> 3-Oxododecanoyl-[acp] + NADPH + H+ (R04964, EC 1.1.1.100). Catalysed by 3-oxoacyl-[acyl-carrier protein] reductase: fabG, EYQ97_02035, EYQ97_10910.
19. (3R)-3-Hydroxydodecanoyl-[acyl-carrier protein] <=> trans-Dodec-2-enoyl-[acp]. (3R)-3-Hydroxydodecanoyl-[acyl-carrier protein] <=> trans-Dodec-2-enoyl-[acp] + H2O (R04965, EC 4.2.1.59). Catalysed by 3-hydroxyacyl-[acyl-carrier-protein] dehydratase: fabZ.
20. trans-Dodec-2-enoyl-[acp] <=> Dodecanoyl-[acyl-carrier protein]. Dodecanoyl-[acyl-carrier protein] + NAD+ <=> trans-Dodec-2-enoyl-[acp] + NADH + H+ (R04724, EC 1.3.1.9). Catalysed by enoyl-[acyl-carrier protein] reductase / trans-2-enoyl-CoA reductase (NAD+): EYQ97_07295.
21. Dodecanoyl-[acyl-carrier protein] + Malonyl-[acyl-carrier protein] <=> 3-Oxotetradecanoyl-[acp]. Dodecanoyl-[acyl-carrier protein] + Malonyl-[acyl-carrier protein] <=> 3-Oxotetradecanoyl-[acp] + CO2 + Acyl-carrier protein (R04726, EC 2.3.1.179). Catalysed by 3-oxoacyl-[acyl-carrier-protein] synthase II: fabF.
22. 3-Oxotetradecanoyl-[acp] <=> (3R)-3-Hydroxytetradecanoyl-[acyl-carrier protein]. (3R)-3-Hydroxytetradecanoyl-[acyl-carrier protein] + NADP+ <=> 3-Oxotetradecanoyl-[acp] + NADPH + H+ (R04566, EC 1.1.1.100). Catalysed by 3-oxoacyl-[acyl-carrier protein] reductase: fabG, EYQ97_02035, EYQ97_10910.
23. (3R)-3-Hydroxytetradecanoyl-[acyl-carrier protein] <=> trans-Tetradec-2-enoyl-[acp]. (3R)-3-Hydroxytetradecanoyl-[acyl-carrier protein] <=> trans-Tetradec-2-enoyl-[acp] + H2O (R04568, EC 4.2.1.59). Catalysed by 3-hydroxyacyl-[acyl-carrier-protein] dehydratase: fabZ.
24. trans-Tetradec-2-enoyl-[acp] <=> Tetradecanoyl-[acp]. Tetradecanoyl-[acp] + NAD+ <=> trans-Tetradec-2-enoyl-[acp] + NADH + H+ (R04966, EC 1.3.1.9). Catalysed by enoyl-[acyl-carrier protein] reductase / trans-2-enoyl-CoA reductase (NAD+): EYQ97_07295.
25. Tetradecanoyl-[acp] + Malonyl-[acyl-carrier protein] <=> 3-Oxohexadecanoyl-[acp]. Tetradecanoyl-[acp] + Malonyl-[acyl-carrier protein] <=> 3-Oxohexadecanoyl-[acp] + CO2 + Acyl-carrier protein (R04968, EC 2.3.1.179). Catalysed by 3-oxoacyl-[acyl-carrier-protein] synthase II: fabF.
26. 3-Oxohexadecanoyl-[acp] <=> (3R)-3-Hydroxypalmitoyl-[acyl-carrier protein]. (3R)-3-Hydroxypalmitoyl-[acyl-carrier protein] + NADP+ <=> 3-Oxohexadecanoyl-[acp] + NADPH + H+ (R04543, EC 1.1.1.100). Catalysed by 3-oxoacyl-[acyl-carrier protein] reductase: fabG, EYQ97_02035, EYQ97_10910.
27. (3R)-3-Hydroxypalmitoyl-[acyl-carrier protein] <=> trans-Hexadec-2-enoyl-[acp]. (3R)-3-Hydroxypalmitoyl-[acyl-carrier protein] <=> trans-Hexadec-2-enoyl-[acp] + H2O (R04544, EC 4.2.1.59). Catalysed by 3-hydroxyacyl-[acyl-carrier-protein] dehydratase: fabZ.
28. trans-Hexadec-2-enoyl-[acp] <=> Hexadecanoyl-[acp]. Hexadecanoyl-[acp] + NAD+ <=> trans-Hexadec-2-enoyl-[acp] + NADH + H+ (R04969, EC 1.3.1.9). Catalysed by enoyl-[acyl-carrier protein] reductase / trans-2-enoyl-CoA reductase (NAD+): EYQ97_07295.

## Valine/isoleucine biosynthesis, pyruvate => valine / 2-oxobutanoate => isoleucine (module M00019, complete in this genome)
1. Pyruvate <=> (S)-2-Acetolactate. (S)-2-Acetolactate + CO2 <=> 2 Pyruvate (R00226, EC 2.2.1.6). Catalysed by acetolactate synthase I/II/III large subunit: ilvB (EYQ97_06760), ilvB (EYQ97_07395), ilvB (EYQ97_10155); acetolactate synthase I/III small subunit: ilvN (EYQ97_06765), ilvN (EYQ97_08245).
2. (S)-2-Acetolactate <=> 3-Hydroxy-3-methyl-2-oxobutanoic acid (R05071, EC 1.1.1.86). Catalysed by ketol-acid reductoisomerase: ilvC (EYQ97_08250).
3. 3-Hydroxy-3-methyl-2-oxobutanoic acid => (R)-2,3-Dihydroxy-3-methylbutanoate. (R)-2,3-Dihydroxy-3-methylbutanoate + NADP+ <=> 3-Hydroxy-3-methyl-2-oxobutanoic acid + NADPH + H+ (R04440, EC 1.1.1.86). Catalysed by ketol-acid reductoisomerase: ilvC.
* Alternative to steps 2-3: (S)-2-Acetolactate => (R)-2,3-Dihydroxy-3-methylbutanoate. (R)-2,3-Dihydroxy-3-methylbutanoate + NADP+ <=> (S)-2-Acetolactate + NADPH + H+ (R04439, EC 1.1.1.86). Catalysed by ketol-acid reductoisomerase: ilvC.
4. (R)-2,3-Dihydroxy-3-methylbutanoate <=> 3-Methyl-2-oxobutanoic acid. (R)-2,3-Dihydroxy-3-methylbutanoate <=> 3-Methyl-2-oxobutanoic acid + H2O (R04441, EC 4.2.1.9). Catalysed by dihydroxy-acid dehydratase: ilvD (EYQ97_07390), ilvD (EYQ97_15375).
5. 3-Methyl-2-oxobutanoic acid <=> L-Valine. L-Valine + 2-Oxoglutarate <=> 3-Methyl-2-oxobutanoic acid + L-Glutamate (R01214, EC 2.6.1.42). Catalysed by branched-chain amino acid aminotransferase: EYQ97_04585.
6. New starting compound: 2-Oxobutanoate <=> (S)-2-Aceto-2-hydroxybutanoate. Pyruvate + 2-Oxobutanoate <=> (S)-2-Aceto-2-hydroxybutanoate + CO2 (R08648, EC 2.2.1.6). Catalysed by acetolactate synthase I/II/III large subunit: ilvB; acetolactate synthase I/III small subunit: ilvN.
7. (S)-2-Aceto-2-hydroxybutanoate <=> (R)-3-Hydroxy-3-methyl-2-oxopentanoate (R05069, EC 1.1.1.86). Catalysed by ketol-acid reductoisomerase: ilvC.
8. (R)-3-Hydroxy-3-methyl-2-oxopentanoate => (R)-2,3-Dihydroxy-3-methylpentanoate. (R)-2,3-Dihydroxy-3-methylpentanoate + NADP+ <=> (R)-3-Hydroxy-3-methyl-2-oxopentanoate + NADPH + H+ (R05068, EC 1.1.1.86). Catalysed by ketol-acid reductoisomerase: ilvC.
9. (R)-2,3-Dihydroxy-3-methylpentanoate <=> (S)-3-Methyl-2-oxopentanoic acid. (R)-2,3-Dihydroxy-3-methylpentanoate <=> (S)-3-Methyl-2-oxopentanoic acid + H2O (R05070, EC 4.2.1.9). Catalysed by dihydroxy-acid dehydratase: ilvD.
10. (S)-3-Methyl-2-oxopentanoic acid <=> L-Isoleucine. L-Isoleucine + 2-Oxoglutarate <=> (S)-3-Methyl-2-oxopentanoic acid + L-Glutamate (R02199, EC 2.6.1.42). Catalysed by branched-chain amino acid aminotransferase: EYQ97_04585.

## Histidine biosynthesis, PRPP => histidine (module M00026, complete in this genome)
1. 5-Phospho-alpha-D-ribose 1-diphosphate <=> 1-(5-Phospho-D-ribosyl)-ATP. 1-(5-Phospho-D-ribosyl)-ATP + Diphosphate <=> ATP + 5-Phospho-alpha-D-ribose 1-diphosphate (R01071, EC 2.4.2.17). Catalysed by ATP phosphoribosyltransferase: EYQ97_09565; ATP phosphoribosyltransferase regulatory subunit: hisZ (EYQ97_09570).
2. 1-(5-Phospho-D-ribosyl)-ATP <=> Phosphoribosyl-AMP. 1-(5-Phospho-D-ribosyl)-ATP + H2O <=> Phosphoribosyl-AMP + Diphosphate (R04035, EC 3.6.1.31). Catalysed by phosphoribosyl-AMP cyclohydrolase / phosphoribosyl-ATP pyrophosphohydrolase: EYQ97_09550.
3. Phosphoribosyl-AMP <=> 5-(5-Phospho-D-ribosylaminoformimino)-1-(5-phosphoribosyl)-imidazole-4-carboxamide. Phosphoribosyl-AMP + H2O <=> 5-(5-Phospho-D-ribosylaminoformimino)-1-(5-phosphoribosyl)-imidazole-4-carboxamide (R04037, EC 3.5.4.19). Catalysed by phosphoribosyl-AMP cyclohydrolase / phosphoribosyl-ATP pyrophosphohydrolase: EYQ97_09550.
4. 5-(5-Phospho-D-ribosylaminoformimino)-1-(5-phosphoribosyl)-imidazole-4-carboxamide <=> N-(5'-Phospho-D-1'-ribulosylformimino)-5-amino-1-(5''-phospho-D-ribosyl)-4-imidazolecarboxamide (R04640, EC 5.3.1.16). Catalysed by phosphoribosylformimino-5-aminoimidazole carboxamide ribotide isomerase: hisA (EYQ97_01430).
5. N-(5'-Phospho-D-1'-ribulosylformimino)-5-amino-1-(5''-phospho-D-ribosyl)-4-imidazolecarboxamide <=> D-erythro-1-(Imidazol-4-yl)glycerol 3-phosphate. N-(5'-Phospho-D-1'-ribulosylformimino)-5-amino-1-(5''-phospho-D-ribosyl)-4-imidazolecarboxamide + L-Glutamine <=> D-erythro-1-(Imidazol-4-yl)glycerol 3-phosphate + 1-(5'-Phosphoribosyl)-5-amino-4-imidazolecarboxamide + L-Glutamate (R04558, EC 4.3.2.10). Catalysed by imidazole glycerol-phosphate synthase subunit HisF: hisF (EYQ97_06200); imidazole glycerol-phosphate synthase subunit HisH: hisH (EYQ97_06195).
6. D-erythro-1-(Imidazol-4-yl)glycerol 3-phosphate <=> 3-(Imidazol-4-yl)-2-oxopropyl phosphate. D-erythro-1-(Imidazol-4-yl)glycerol 3-phosphate <=> 3-(Imidazol-4-yl)-2-oxopropyl phosphate + H2O (R03457, EC 4.2.1.19). Catalysed by imidazoleglycerol-phosphate dehydratase: hisB (EYQ97_09555).
7. 3-(Imidazol-4-yl)-2-oxopropyl phosphate <=> L-Histidinol phosphate. L-Histidinol phosphate + 2-Oxoglutarate <=> 3-(Imidazol-4-yl)-2-oxopropyl phosphate + L-Glutamate (R03243, EC 2.6.1.9). Catalysed by histidinol-phosphate aminotransferase: EYQ97_04560.
8. L-Histidinol phosphate <=> L-Histidinol. L-Histidinol phosphate + H2O <=> L-Histidinol + Orthophosphate (R03013, EC 3.1.3.15). Catalysed by histidinol-phosphatase (PHP family): EYQ97_10690.
9. L-Histidinol <=> L-Histidinal. L-Histidinol + NAD+ <=> L-Histidinal + NADH + H+ (R03012, EC 1.1.1.23). Catalysed by histidinol dehydrogenase: hisD (EYQ97_09560).
10. L-Histidinal <=> L-Histidine. L-Histidinal + H2O + NAD+ <=> L-Histidine + NADH + H+ (R01163, EC 1.1.1.23). Catalysed by histidinol dehydrogenase: hisD.

## Glycolysis (Embden-Meyerhof pathway), glucose => pyruvate (module M00001, complete in this genome)
1. alpha-D-Glucose <=> alpha-D-Glucose 6-phosphate. ATP + alpha-D-Glucose <=> ADP + alpha-D-Glucose 6-phosphate (R01786, EC 2.7.1.2). Catalysed by glucokinase: EYQ97_03470.
2. alpha-D-Glucose 6-phosphate <=> D-Fructose 6-phosphate (R13199, EC 5.3.1.9). Catalysed by glucose-6-phosphate isomerase: EYQ97_00220.
3. D-Fructose 6-phosphate <=> D-Fructose 1,6-bisphosphate. ATP + D-Fructose 6-phosphate <=> ADP + D-Fructose 1,6-bisphosphate (R00756, EC 2.7.1.11). Catalysed by 6-phosphofructokinase 1: pfkA (EYQ97_03700); ATP-dependent phosphofructokinase / diphosphate-dependent phosphofructokinase: EYQ97_11135.
4. D-Fructose 1,6-bisphosphate <=> Glycerone phosphate + D-Glyceraldehyde 3-phosphate (R01068, EC 4.1.2.13). Catalysed by fructose-bisphosphate aldolase, class II: EYQ97_00605, EYQ97_02305, EYQ97_02560, EYQ97_03235, EYQ97_04035, EYQ97_08020, EYQ97_08310, EYQ97_10805, EYQ97_11970, EYQ97_12425, EYQ97_12465, EYQ97_13970, EYQ97_14085, fba (EYQ97_14470), EYQ97_14895, EYQ97_15530, EYQ97_16920.
5. Glycerone phosphate <=> D-Glyceraldehyde 3-phosphate. D-Glyceraldehyde 3-phosphate <=> Glycerone phosphate (R01015, EC 5.3.1.1). Catalysed by triosephosphate isomerase (TIM): EYQ97_01095, EYQ97_03245, EYQ97_10670.
6. D-Glyceraldehyde 3-phosphate <=> 3-Phospho-D-glyceroyl phosphate. D-Glyceraldehyde 3-phosphate + Orthophosphate + NAD+ <=> 3-Phospho-D-glyceroyl phosphate + NADH + H+ (R01061, EC 1.2.1.12). Catalysed by glyceraldehyde 3-phosphate dehydrogenase (phosphorylating): gap (EYQ97_10680).
7. 3-Phospho-D-glyceroyl phosphate <=> 3-Phospho-D-glycerate. ATP + 3-Phospho-D-glycerate <=> ADP + 3-Phospho-D-glyceroyl phosphate (R01512, EC 2.7.2.3). Catalysed by phosphoglycerate kinase: EYQ97_10675.
8. 3-Phospho-D-glycerate <=> 2-Phospho-D-glycerate. 2-Phospho-D-glycerate <=> 3-Phospho-D-glycerate (R01518, EC 5.4.2.12). Catalysed by 2,3-bisphosphoglycerate-independent phosphoglycerate mutase: EYQ97_10660; 2,3-bisphosphoglycerate-independent phosphoglycerate mutase: EYQ97_02015.
9. 2-Phospho-D-glycerate <=> Phosphoenolpyruvate. 2-Phospho-D-glycerate <=> Phosphoenolpyruvate + H2O (R00658, EC 4.2.1.11). Catalysed by enolase 1/2/3: EYQ97_08320, EYQ97_10655, eno (EYQ97_12310).
10. Phosphoenolpyruvate <=> Pyruvate. ATP + Pyruvate <=> ADP + Phosphoenolpyruvate (R00200, EC 2.7.1.40). Catalysed by pyruvate kinase: pyk (EYQ97_06255).

## Cobalamin biosynthesis, cobyrinate a,c-diamide => cobalamin (module M00122, complete in this genome)
1. Cob(II)yrinate a,c diamide <=> Adenosyl cobyrinate a,c diamide. 2 ATP + 2 Cob(II)yrinate a,c diamide + [Reduced NADPH---hemoprotein reductase] <=> 2 Triphosphate + 2 Adenosyl cobyrinate a,c diamide + [Oxidized NADPH---hemoprotein reductase] (R12184, EC 2.5.1.17). Catalysed by cob(I)alamin adenosyltransferase: EYQ97_04540.
2. Adenosyl cobyrinate a,c diamide <=> Adenosyl cobyrinate hexaamide. Adenosyl cobyrinate a,c diamide + 4 L-Glutamine + 4 ATP + 4 H2O <=> Adenosyl cobyrinate hexaamide + 4 L-Glutamate + 4 Orthophosphate + 4 ADP (R05225, EC 6.3.5.10). Catalysed by adenosylcobyric acid synthase: EYQ97_08915.
3. Adenosyl cobyrinate hexaamide <=> Adenosyl cobinamide. ATP + Adenosyl cobyrinate hexaamide + (R)-1-Aminopropan-2-ol <=> ADP + Orthophosphate + Adenosyl cobinamide (R07302, EC 6.3.1.10). Catalysed by adenosylcobinamide-phosphate synthase: cobD (EYQ97_08925).
4. Adenosyl cobinamide <=> Adenosyl cobinamide phosphate. Adenosyl cobinamide + ATP <=> Adenosyl cobinamide phosphate + ADP (R05221, EC 2.7.1.156). Catalysed by adenosylcobinamide kinase / adenosylcobinamide-phosphate guanylyltransferase: EYQ97_08945. Alternatively: Adenosyl cobinamide + GTP <=> Adenosyl cobinamide phosphate + GDP (R06558, EC 2.7.1.156). Catalysed by adenosylcobinamide kinase / adenosylcobinamide-phosphate guanylyltransferase: EYQ97_08945.
* Alternative to steps 3-4: Adenosyl cobyrinate hexaamide <=> Adenosyl cobinamide phosphate. Adenosyl cobyrinate hexaamide + D-1-Aminopropan-2-ol O-phosphate + ATP <=> Adenosyl cobinamide phosphate + ADP + Orthophosphate (R06529, EC 6.3.1.10). Catalysed by adenosylcobinamide-phosphate synthase: cobD.
5. Adenosyl cobinamide phosphate <=> Adenosine-GDP-cobinamide. Adenosyl cobinamide phosphate + GTP <=> Adenosine-GDP-cobinamide + Diphosphate (R05222, EC 2.7.7.62). Catalysed by adenosylcobinamide kinase / adenosylcobinamide-phosphate guanylyltransferase: EYQ97_08945.
6. New starting compound: Dimethylbenzimidazole <=> N1-(5-Phospho-alpha-D-ribosyl)-5,6-dimethylbenzimidazole. Nicotinate D-ribonucleotide + Dimethylbenzimidazole <=> Nicotinate + N1-(5-Phospho-alpha-D-ribosyl)-5,6-dimethylbenzimidazole + H+ (R04148, EC 2.4.2.21). Catalysed by nicotinate-nucleotide--dimethylbenzimidazole phosphoribosyltransferase: cobT (EYQ97_08950).
7. N1-(5-Phospho-alpha-D-ribosyl)-5,6-dimethylbenzimidazole <=> alpha-Ribazole. N1-(5-Phospho-alpha-D-ribosyl)-5,6-dimethylbenzimidazole + H2O <=> alpha-Ribazole + Orthophosphate (R04594, EC 3.1.3.73). Catalysed by alpha-ribazole phosphatase: EYQ97_08930.
8. Adenosine-GDP-cobinamide + alpha-Ribazole <=> Cobamide coenzyme. Cobamide coenzyme + GMP <=> Adenosine-GDP-cobinamide + alpha-Ribazole (R05223, EC 2.7.8.26). Catalysed by adenosylcobinamide-GDP ribazoletransferase: EYQ97_08940.

## Lysine biosynthesis, DAP aminotransferase pathway, aspartate => lysine (module M00527, complete in this genome)
1. L-Aspartate <=> 4-Phospho-L-aspartate. ATP + L-Aspartate <=> ADP + 4-Phospho-L-aspartate (R00480, EC 2.7.2.4). Catalysed by aspartate kinase: EYQ97_02020, EYQ97_07970.
2. 4-Phospho-L-aspartate <=> L-Aspartate 4-semialdehyde. L-Aspartate 4-semialdehyde + Orthophosphate + NADP+ <=> 4-Phospho-L-aspartate + NADPH + H+ (R02291, EC 1.2.1.11). Catalysed by aspartate-semialdehyde dehydrogenase: asd (EYQ97_07410).
3. L-Aspartate 4-semialdehyde <=> (2S,4S)-4-Hydroxy-2,3,4,5-tetrahydrodipicolinate. L-Aspartate 4-semialdehyde + Pyruvate <=> (2S,4S)-4-Hydroxy-2,3,4,5-tetrahydrodipicolinate + H2O (R10147, EC 4.3.3.7). Catalysed by 4-hydroxy-tetrahydrodipicolinate synthase: EYQ97_04545, dapA (EYQ97_16790).
4. (2S,4S)-4-Hydroxy-2,3,4,5-tetrahydrodipicolinate <=> 2,3,4,5-Tetrahydrodipicolinate. 2,3,4,5-Tetrahydrodipicolinate + NAD+ + H2O <=> (2S,4S)-4-Hydroxy-2,3,4,5-tetrahydrodipicolinate + NADH + H+ (R04198, EC 1.17.1.8). Catalysed by 4-hydroxy-tetrahydrodipicolinate reductase: EYQ97_04550. Alternatively: 2,3,4,5-Tetrahydrodipicolinate + NADP+ + H2O <=> (2S,4S)-4-Hydroxy-2,3,4,5-tetrahydrodipicolinate + NADPH + H+ (R04199, EC 1.17.1.8). Catalysed by 4-hydroxy-tetrahydrodipicolinate reductase: EYQ97_04550.
5. 2,3,4,5-Tetrahydrodipicolinate <=> LL-2,6-Diaminoheptanedioate. LL-2,6-Diaminoheptanedioate + 2-Oxoglutarate <=> 2,3,4,5-Tetrahydrodipicolinate + L-Glutamate + H2O (R07613, EC 2.6.1.83). Catalysed by LL-diaminopimelate aminotransferase: EYQ97_04750.
6. LL-2,6-Diaminoheptanedioate <=> meso-2,6-Diaminoheptanedioate (R02735, EC 5.1.1.7). Catalysed by diaminopimelate epimerase: EYQ97_10460.
7. meso-2,6-Diaminoheptanedioate <=> L-Lysine. meso-2,6-Diaminoheptanedioate <=> L-Lysine + CO2 (R00451, EC 4.1.1.20). Catalysed by diaminopimelate decarboxylase: EYQ97_14455.

## Gluconeogenesis, oxaloacetate => fructose-6P (module M00003, complete in this genome)
1. Oxaloacetate <=> Phosphoenolpyruvate. ATP + Oxaloacetate <=> ADP + Phosphoenolpyruvate + CO2 (R00341, EC 4.1.1.49). Catalysed by phosphoenolpyruvate carboxykinase (ATP): EYQ97_17055.
2. Phosphoenolpyruvate <=> 2-Phospho-D-glycerate. Reaction R00658 (EYQ97_08320, EYQ97_10655, eno), as in step 9 of module M00001.
3. 2-Phospho-D-glycerate <=> 3-Phospho-D-glycerate. Reaction R01518 (EYQ97_10660, EYQ97_02015), as in step 8 of module M00001.
4. 3-Phospho-D-glycerate <=> 3-Phospho-D-glyceroyl phosphate. Reaction R01512 (EYQ97_10675), as in step 7 of module M00001.
5. 3-Phospho-D-glyceroyl phosphate <=> D-Glyceraldehyde 3-phosphate. Reaction R01061 (gap), as in step 6 of module M00001.
6. D-Glyceraldehyde 3-phosphate <=> Glycerone phosphate. Reaction R01015 (EYQ97_01095, EYQ97_03245, EYQ97_10670), as in step 5 of module M00001.
7. Glycerone phosphate + D-Glyceraldehyde 3-phosphate <=> D-Fructose 1,6-bisphosphate. Reaction R01068 (EYQ97_00605, EYQ97_02305, EYQ97_02560, EYQ97_03235, EYQ97_04035, EYQ97_08020, EYQ97_08310, EYQ97_10805, EYQ97_11970, EYQ97_12425, EYQ97_12465, EYQ97_13970, EYQ97_14085, fba, EYQ97_14895, EYQ97_15530, EYQ97_16920), as in step 4 of module M00001.
8. D-Fructose 1,6-bisphosphate <=> D-Fructose 6-phosphate. D-Fructose 1,6-bisphosphate + H2O <=> D-Fructose 6-phosphate + Orthophosphate (R00762, EC 3.1.3.11). Catalysed by fructose-1,6-bisphosphatase III: EYQ97_04505.

## PreQ1 biosynthesis, GTP => 7-Aminomethyl-7-deazaguanine (module M00988, complete in this genome)
1. GTP <=> Formamidopyrimidine nucleoside triphosphate. GTP + H2O <=> Formamidopyrimidine nucleoside triphosphate (R00428, EC 3.5.4.16). Catalysed by GTP cyclohydrolase IA: folE (EYQ97_10255).
2. Formamidopyrimidine nucleoside triphosphate <=> 2,5-Diaminopyrimidine nucleoside triphosphate. Formamidopyrimidine nucleoside triphosphate + H2O <=> 2,5-Diaminopyrimidine nucleoside triphosphate + Formate (R05046, EC 3.5.4.16). Catalysed by GTP cyclohydrolase IA: folE.
3. 2,5-Diaminopyrimidine nucleoside triphosphate <=> 2,5-Diamino-6-(5'-triphosphoryl-3',4'-trihydroxy-2'-oxopentyl)-amino-4-oxopyrimidine (R05048, EC 3.5.4.16). Catalysed by GTP cyclohydrolase IA: folE.
4. 2,5-Diamino-6-(5'-triphosphoryl-3',4'-trihydroxy-2'-oxopentyl)-amino-4-oxopyrimidine <=> 7,8-Dihydroneopterin 3'-triphosphate. 7,8-Dihydroneopterin 3'-triphosphate + H2O <=> 2,5-Diamino-6-(5'-triphosphoryl-3',4'-trihydroxy-2'-oxopentyl)-amino-4-oxopyrimidine (R04639, EC 3.5.4.16). Catalysed by GTP cyclohydrolase IA: folE.
5. 7,8-Dihydroneopterin 3'-triphosphate <=> 6-Carboxy-5,6,7,8-tetrahydropterin. 7,8-Dihydroneopterin 3'-triphosphate + H2O <=> 6-Carboxy-5,6,7,8-tetrahydropterin + Acetaldehyde + Triphosphate (R09959, EC 4.1.2.50). Catalysed by 6-pyruvoyltetrahydropterin/6-carboxytetrahydropterin synthase: queD (EYQ97_10265).
6. 6-Carboxy-5,6,7,8-tetrahydropterin <=> 7-Carboxy-7-carbaguanine. 6-Carboxy-5,6,7,8-tetrahydropterin <=> 7-Carboxy-7-carbaguanine + Ammonia (R10002, EC 4.3.99.3). Catalysed by 7-carboxy-7-deazaguanine synthase: queE (EYQ97_10260).
7. 7-Carboxy-7-carbaguanine <=> 7-Cyano-7-carbaguanine. 2 ATP + Ammonia + 7-Carboxy-7-carbaguanine <=> 2 AMP + 2 Diphosphate + 7-Cyano-7-carbaguanine (R09978, EC 6.3.4.20). Catalysed by 7-cyano-7-deazaguanine synthase: queC (EYQ97_10250).
8. 7-Cyano-7-carbaguanine <=> 7-Aminomethyl-7-carbaguanine. 7-Aminomethyl-7-carbaguanine + 2 NADP+ <=> 7-Cyano-7-carbaguanine + 2 NADPH + 2 H+ (R07605, EC 1.7.1.13). Catalysed by 7-cyano-7-deazaguanine reductase: queF (EYQ97_03445).

## Tryptophan biosynthesis, chorismate => tryptophan (module M00023, complete in this genome)
1. Chorismate <=> Anthranilate. Chorismate + Ammonia <=> Anthranilate + Pyruvate + H2O (R00985, EC 4.1.3.27). Catalysed by anthranilate synthase component I: trpE (EYQ97_04145); anthranilate synthase/phosphoribosyltransferase: EYQ97_04150. Alternatively: Chorismate + L-Glutamine <=> Anthranilate + Pyruvate + L-Glutamate (R00986, EC 4.1.3.27). Catalysed by anthranilate synthase component I: trpE; anthranilate synthase/phosphoribosyltransferase: EYQ97_04150.
2. Anthranilate <=> N-(5-Phospho-D-ribosyl)anthranilate. N-(5-Phospho-D-ribosyl)anthranilate + Diphosphate <=> Anthranilate + 5-Phospho-alpha-D-ribose 1-diphosphate (R01073, EC 2.4.2.18). Catalysed by anthranilate synthase/phosphoribosyltransferase: EYQ97_04150.
3. N-(5-Phospho-D-ribosyl)anthranilate <=> 1-(2-Carboxyphenylamino)-1-deoxy-D-ribulose 5-phosphate (R03509, EC 5.3.1.24). Catalysed by phosphoribosylanthranilate isomerase: EYQ97_04160, EYQ97_09240.
4. 1-(2-Carboxyphenylamino)-1-deoxy-D-ribulose 5-phosphate <=> Indoleglycerol phosphate. 1-(2-Carboxyphenylamino)-1-deoxy-D-ribulose 5-phosphate <=> Indoleglycerol phosphate + CO2 + H2O (R03508, EC 4.1.1.48). Catalysed by indole-3-glycerol phosphate synthase: trpC (EYQ97_04155).
5. Indoleglycerol phosphate <=> L-Tryptophan. L-Serine + Indoleglycerol phosphate <=> L-Tryptophan + D-Glyceraldehyde 3-phosphate + H2O (R02722, EC 4.2.1.20). Catalysed by tryptophan synthase alpha chain: EYQ97_01175, EYQ97_04170; tryptophan synthase beta chain: trpB (EYQ97_04165); tryptophan synthase beta chain: trpB (EYQ97_09270).

## Pyrimidine degradation, uracil => beta-alanine, thymine => 3-aminoisobutanoate (module M00046, complete in this genome)
1. Uracil <=> 5,6-Dihydrouracil. 5,6-Dihydrouracil + NAD+ <=> Uracil + NADH + H+ (R00977, EC 1.3.1.1). Catalysed by dihydropyrimidine dehydrogenase (NAD+) subunit PreT: EYQ97_00715; dihydropyrimidine dehydrogenase (NAD+) subunit PreA: preA (EYQ97_00720).
2. 5,6-Dihydrouracil <=> 3-Ureidopropionate. 5,6-Dihydrouracil + H2O <=> 3-Ureidopropionate (R02269, EC 3.5.2.2). Catalysed by dihydropyrimidinase: hydA (EYQ97_00725), hydA (EYQ97_05570).
3. 3-Ureidopropionate <=> beta-Alanine. 3-Ureidopropionate + H2O <=> beta-Alanine + CO2 + Ammonia (R00905, EC 3.5.1.6). Catalysed by beta-ureidopropionase / N-carbamoyl-L-amino-acid hydrolase: EYQ97_00740.
4. New starting compound: Thymine <=> (R)-5,6-Dihydrothymine. (R)-5,6-Dihydrothymine + NAD+ <=> Thymine + NADH + H+ (R11026, EC 1.3.1.1). Catalysed by dihydropyrimidine dehydrogenase (NAD+) subunit PreT: EYQ97_00715; dihydropyrimidine dehydrogenase (NAD+) subunit PreA: preA.
5. (R)-5,6-Dihydrothymine <=> (R)-3-Ureidoisobutyrate. (R)-5,6-Dihydrothymine + H2O <=> (R)-3-Ureidoisobutyrate (R03055, EC 3.5.2.2). Catalysed by dihydropyrimidinase: hydA.
6. (R)-3-Ureidoisobutyrate <=> (R)-3-Amino-2-methylpropanoate. (R)-3-Ureidoisobutyrate + H2O <=> (R)-3-Amino-2-methylpropanoate + CO2 + Ammonia (R04666, EC 3.5.1.6). Catalysed by beta-ureidopropionase / N-carbamoyl-L-amino-acid hydrolase: EYQ97_00740.

## De novo pyrimidine biosynthesis, glutamine (+ PRPP) => UMP (module M00051, complete in this genome)
1. L-Glutamine <=> Carbamoyl phosphate. 2 ATP + L-Glutamine + HCO3- + H2O <=> 2 ADP + Orthophosphate + L-Glutamate + Carbamoyl phosphate (R00575, EC 6.3.5.5). Catalysed by carbamoyl-phosphate synthase large subunit: carB (EYQ97_04735); carbamoyl-phosphate synthase small subunit: EYQ97_04730.
2. Carbamoyl phosphate <=> N-Carbamoyl-L-aspartate. Carbamoyl phosphate + L-Aspartate <=> Orthophosphate + N-Carbamoyl-L-aspartate (R01397, EC 2.1.3.2). Catalysed by aspartate carbamoyltransferase catalytic subunit: pyrB (EYQ97_07875); aspartate carbamoyltransferase regulatory subunit: EYQ97_07880.
3. N-Carbamoyl-L-aspartate <=> (S)-Dihydroorotate. (S)-Dihydroorotate + H2O <=> N-Carbamoyl-L-aspartate (R01993, EC 3.5.2.3). Catalysed by dihydroorotase: EYQ97_04935.
4. (S)-Dihydroorotate <=> Orotate. (S)-Dihydroorotate + NAD+ <=> Orotate + H+ + NADH (R01869, EC 1.3.1.14). Catalysed by dihydroorotate dehydrogenase electron transfer subunit: EYQ97_04985; dihydroorotate dehydrogenase (NAD+) catalytic subunit: EYQ97_04990.
5. Orotate + 5-Phospho-alpha-D-ribose 1-diphosphate <=> Orotidine 5'-phosphate. Orotidine 5'-phosphate + Diphosphate <=> Orotate + 5-Phospho-alpha-D-ribose 1-diphosphate (R01870, EC 2.4.2.10). Catalysed by orotate phosphoribosyltransferase: EYQ97_05000.
6. Orotidine 5'-phosphate <=> UMP. Orotidine 5'-phosphate <=> UMP + CO2 (R00965, EC 4.1.1.23). Catalysed by orotidine-5'-phosphate decarboxylase: pyrF (EYQ97_04980).

## Adenine ribonucleotide degradation, AMP => Urate (module M00958, complete in this genome)
1. AMP <=> IMP. Reaction R00181. No gene is listed for this step.
2. IMP <=> Inosine. IMP + H2O <=> Inosine + Orthophosphate (R01126, EC 3.1.3.5). Catalysed by 5'-nucleotidase / UDP-sugar diphosphatase: EYQ97_07280.
3. From the substrate of step 1: AMP <=> Adenosine. AMP + H2O <=> Adenosine + Orthophosphate (R00183, EC 3.1.3.5). Catalysed by 5'-nucleotidase / UDP-sugar diphosphatase: EYQ97_07280.
